Results_151012_glucose_0.25_iMM904_NADcorrected_1127_FTHFLm_YPD (tlawrence3/Tasmanian-Devil), a genome-scale metabolic model of Saccharomyces cerevisiae S288C: subsystems with one or two reactions
The model file names no subsystems; reactions are grouped by the subsystem or pathway that their identifiers have in BiGG, VMH, KEGG or MetaCyc, so a group may be only a fragment of its pathway.

Propanoate metabolism
1. 2 HydroxybutyrateNAD oxidoreductase (R_2HBO), EC 1.1.1.27
   2_Hydroxybutyrate + NAD+ ⇌ 2_Oxobutanoate + H + Nicotinamide adenine dinucleotide reduced  (cytosol)

Transport of unknown mechanism
1. 4 Aminobenzoate mitochondrial transport via diffusion (R_4ABZt)
   4_Aminobenzoate [cytosol] ⇌ 4_Aminobenzoate [extracellular space]

Other Amino Acid Metabolism
1. 4 acetamidobutyrate deacetylase (R_AABTN), EC 3.5.1.63
   4_Acetamidobutanoate + H2O → 4_Aminobutanoate + Acetate  (cytosol)

Lysine metabolism
1. 2 aminoadipate transaminase (R_AATA), EC 2.6.1.39
   2_Oxoadipate + L_Glutamate ⇌ L 2 Aminoadipate + 2_Oxoglutarate  (cytosol)

Fatty acid synthesis
1. Acetyl Coa carboxylase  mitochondrial (R_ACCOACrm), EC 6.4.1.2
   Acetyl_CoA + ATP + Bicarbonate ⇌ ADP + H + Malonyl_CoA + Phosphate  (mitochondrion)
   Genes: HFA1 [YMR207C]

Aminosugars metabolism
1. N acetylglucosamine 6 phosphate synthase (R_ACGAM6PS), EC 2.3.1.4
   Acetyl_CoA + D Glucosamine 6 phosphate ⇌ N Acetyl D glucosamine 6 phosphate + Coenzyme_A + H  (cytosol)
   Genes: GNA1 [YFL017C]
2. Phosphoacetylglucosamine mutase (R_ACGAMPM), EC 5.4.2.3
   N Acetyl D glucosamine 6 phosphate ⇌ N Acetyl D glucosamine 1 phosphate  (cytosol)
   Genes: PCM1 [YEL058W]

IMP Biosynthesis
1. Phosphoribosylaminoimidazole carboxylase (R_AIRCr), EC 4.1.1.21
   5 amino 1 5 phospho D ribosyl imidazole + CO2 ⇌ 5 amino 1 5 phospho D ribosyl imidazole 4 carboxylate + H  (cytosol)
   Genes: ADE2 [YOR128C]

Nitrogen metabolism
1. Urea carboxylase (R_UREASE), EC 6.3.4.6
   ATP + Bicarbonate + Urea ⇌ ADP + Allophanate + H + Phosphate  (cytosol)
   Genes: DUR12 [YBR208C]
2. Allophanate hydrolase (R_ALPHNH), EC 3.5.1.54
   Allophanate + H2O + 3 H → 2 CO2 + 2 Ammonium  (cytosol)
   Genes: DUR12 [YBR208C]

Pentose and glucuronate interconversions
1. Arabinose reductase (R_ARABR), EC 1.1.1.2, 1.1.1.21
   L_Arabinose + H + Nicotinamide adenine dinucleotide phosphate reduced → L_Arabinitol + NADP+  (cytosol)
   Genes: GRE3 [YHR104W]
2. Xylitol dehydrogenase  D xyulose forming (R_XYLTD_D), EC 1.1.1.14, 1.1.1.9
   NAD+ + Xylitol → H + Nicotinamide adenine dinucleotide reduced + D_Xylulose  (cytosol)
   Genes: XYL2 [YLR070C]

Asparagine metabolism
1. L asparaginase  extracellular (R_ASNNe), EC 3.5.1.1, 3.5.1.38, 3.5.5.4
   L_Asparagine + H2O → L_Aspartate + Ammonium  (extracellular space)
   Genes: ASP3-4 [YLR160C] or ASP3-3 [YLR158C] or ASP3-2 [YLR157C] or ASP3-1 [YLR155C]

Glycine, serine, alanine, and threonine metabolism
1. R_ASPKi
   L_Aspartate + ATP → 4 Phospho L aspartate + ADP  (cytosol)
   Genes: HOM3 [YER052C]
2. R_THRAi
   L_Threonine → Acetaldehyde + Glycine  (cytosol)
   Genes: GLY1 [YEL046C]

Biomass and maintenance functions
1. ATP maintenance requirement (R_ATPM), EC 3.6.1.15, 3.6.1.3, 3.6.1.5
   ATP + H2O → ADP + H + Phosphate  (cytosol)

Butanoate metabolism
1. R R  butanediol dehydrogenase (R_BTDD_RR), EC 1.1.1.4
   R R 2 3 Butanediol + NAD+ ⇌ R Acetoin + H + Nicotinamide adenine dinucleotide reduced  (cytosol)
   Genes: BDH1 [YAL060W]
2. HCO3 equilibration reaction (R_HCO3E), EC 4.2.1.1
   CO2 + H2O ⇌ H + Bicarbonate  (cytosol)

Steroid biosynthesis
1. C s24 sterol reductase  endoplamic reticular (R_C24STRer), EC 1.3.1.71
   Ergosta 5 7 22 24 28 tetraen 3beta ol + H + Nicotinamide adenine dinucleotide phosphate reduced → Ergosterol + NADP+  (endoplasmic reticulum)
   Genes: ERG4 [YGL012W]

ROS Detoxification
1. Catalase (R_CAT), EC 1.11.1.21, 1.11.1.6
   2 Hydrogen_peroxide → 2 H2O + O2  (cytosol)
   Genes: CTT1 [YGR088W]

Carnitine shuttle
1. Carnitine O acetyltransferase (R_CSNATr), EC 2.3.1.7
   Acetyl_CoA + L_Carnitine ⇌ O_Acetylcarnitine + Coenzyme_A  (cytosol)
   Genes: YAT1 [YAR035W] or YAT2 [YER024W]

Nucleotide Metabolism
1. CTP synthase  NH3 (R_CTPS1), EC 6.3.4.2
   ATP + Ammonium + UTP → ADP + CTP + 2 H + Phosphate  (cytosol)
   Genes: URA7 [YBL039C] or URA8 [YJR103W]

Pyrimidine metabolism
1. DCMP deaminase (R_DCMPDA), EC 3.5.4.12
   dCMP + H2O + H ⇌ dUMP + Ammonium  (cytosol)
   Genes: DCD1 [YHR144C]

Glycoprotein Metabolism
1. Dolichyl phosphate D mannosyltransferase (R_DOLPMTcer)
   Dolichol_phosphate [cytosol] + GDP D mannose [cytosol] → Dolichyl phosphate D mannose [endoplasmic reticulum] + GDP [cytosol]
   Genes: DPM1 [YPR183W]
2. Dolichyl phosphate mannose  protein mannosyltransferase  endoplasmic reticular (R_DOLPMMer)
   Dolichyl phosphate D mannose → Dolichol_phosphate + H + Mannan  (endoplasmic reticulum)
   Genes: (PMT1 [YDL095W] and PMT2 [YAL023C]) or PMT3 [YOR321W] or PMT4 [YJR143C] or PMT5 [YDL093W] or PMT6 [YGR199W]

Fatty Acid Degradation
1. Fatty acid  CoA ligase  tetradecanoate (R_FACOAL140)
   ATP + Coenzyme_A + tetradecanoate n C140 ⇌ AMP + Diphosphate + Tetradecanoyl CoA n C140CoA  (cytosol)
   Genes: FAA1 [YOR317W] or FAA3 [YIL009W] or FAA4 [YMR246W]

Methane metabolism
1. Formate dehydrogenase (R_FDH), EC 1.2.1.2
   Formate + NAD+ → CO2 + Nicotinamide adenine dinucleotide reduced  (cytosol)
   Genes: FDH1 [YOR388C] or FDH2 [YPL275W] or YPL276W

Proline Metabolism
1. L glutamate 5 semialdehyde dehydratase  reversible  mitochondrial (R_G5SADrm)
   L Glutamate 5 semialdehyde ⇌ 1 Pyrroline 5 carboxylate + H2O + H  (mitochondrion)
2. D1 pyrroline 5 carboxylate dehydrogenase  mitochondrial (R_PYR5CDm), EC 1.5.1.12
   L Glutamate 5 semialdehyde + H2O + NADP+ → L_Glutamate + 2 H + Nicotinamide adenine dinucleotide phosphate reduced  (mitochondrion)
   Genes: PUT2 [YHR037W]

Purine synthesis
1. R_GARFTi
   10_Formyltetrahydrofolate + N1 5 Phospho D ribosyl glycinamide → N2 Formyl N1 5 phospho D ribosyl glycinamide + H + 5 6 7 8 Tetrahydrofolate  (cytosol)
   Genes: ADE8 [YDR408C]
2. R_PRASCS
   5 amino 1 5 phospho D ribosyl imidazole 4 carboxylate + L_Aspartate + ATP ⇌ S 2 5 Amino 1 5 phospho D ribosyl imidazole 4 carboxamidosuccinate + ADP + H + Phosphate  (cytosol)
   Genes: ADE1 [YAR015W]

Cell Envelope Biosynthesis
1. Glutamine-fructose-6-phosphate transaminase (R_GF6PTA), EC 2.6.1.16
   D Fructose 6 phosphate + L_Glutamine → D Glucosamine 6 phosphate + L_Glutamate  (cytosol)
   Genes: YMR085W or GFA1 [YKL104C] or YMR084W
2. Myo-inositol 1-phosphatase (R_MI1PP), EC 3.1.3.25
   H2O + 1D myo Inositol 1 phosphate → myo_Inositol + Phosphate  (cytosol)
   Genes: INM1 [YHR046C]

Terpenoid backbone biosynthesis
1. Geranylgeranyltranstransferase (R_GGTT), EC 2.5.1.81
   Geranylgeranyl_diphosphate + Isopentenyl_diphosphate → all trans Pentaprenyl diphosphate + Diphosphate  (cytosol)

GlycolysisGluconeogenesis
1. Glucokinase (R_GLUK), EC 2.7.1.2
   ATP + D_Glucose → ADP + beta D glucose 6 phosphate + H  (cytosol)
   Genes: GLK1 [YCL040W]

Glutathione metabolism
1. R_GTHP
   2 Reduced_glutathione + Hydrogen_peroxide ⇌ Oxidized_glutathione + 2 H2O  (cytosol)
   Genes: GRX2 [YDR513W] or GRX1 [YCL035C] or GPX2 [YBR244W] or HYR1 [YIR037W] or GPX1 [YKL026C]

--
1. HCO3 equilibrium reaction  nuclear (R_HCO3En), EC 4.2.1.1
   CO2 + H2O ⇌ H + Bicarbonate  (nucleus)

NAD Biosynthesis
1. NAD kinase  mitochondrial (R_NADKm), EC 2.7.1.23
   ATP + NAD+ → ADP + H + NADP+  (mitochondrion)
   Genes: YEF1 [YEL041W] or UTR1 [YJR049C] or POS5 [YPL188W]
2. NADP phosphatase (R_NADPPPSm), EC 3.1.3.-, 3.1.3.1, 3.1.3.2
   H2O + NADP+ → NAD+ + Phosphate  (mitochondrion)

Nicotinate and nicotinamide metabolism
1. NAPRTase (rev) (R_NAPRT), EC 2.4.2.11
   H + Nicotinate + 5 Phospho alpha D ribose 1 diphosphate → Nicotinate D ribonucleotide + Diphosphate  (cytosol)
   Genes: NPT1 [YOR209C]

TCA cycle
1. Pyruvate carboxylase (R_PC), EC 6.4.1.1
   ATP + Bicarbonate + Pyruvate → ADP + H + Oxaloacetate + Phosphate  (cytosol)
   Genes: PYC1 [YGL062W] or PYC2 [YBR218C]

Aromatic Compounds Degradation, Phenylacetyl CoA Catabolom
1. Phenylpyruvate decarboxylase (R_PPYRDC), EC 4.1.1.-, 4.1.1.43
   H + Phenylpyruvate → CO2 + Phenylacetaldehyde  (cytosol)
   Genes: PDC1 [YLR044C] or PDC5 [YLR134W] or PDC6 [YGR087C] or ARO10 [YDR380W]

D-Alanine metabolism
1. Pyruvate peroxisomal transport via proton symport (R_PYRt2p)
   H [cytosol] + Pyruvate [cytosol] ⇌ H [peroxisome] + Pyruvate [peroxisome]

Methionine and cysteine metabolism
1. R_SERATi
   Acetyl_CoA + L_Serine → O Acetyl L serine + Coenzyme_A  (cytosol)

Cofactor and Prosthetic Group Metabolism
1. Hydrogen peroxide reductase (thioredoxin) (R_THIORDXi), EC 1.11.1.15, 1.11.1.16
   Hydrogen_peroxide + Reduced_thioredoxin → 2 H2O + Oxidized_thioredoxin  (cytosol)
   Genes: (TRX1 [YLR043C] and TSA2 [YDR453C]) or (TRX2 [YGR209C] and TSA2 [YDR453C])

Tyrosine metabolism
1. Tyrosine transaminase  irreversible  mitochondrial (R_TYRTAim), EC 2.6.1.1, 2.6.1.5, 2.6.1.57
   3 4 Hydroxyphenyl pyruvate + L_Glutamate → 2_Oxoglutarate + L_Tyrosine  (mitochondrion)
   Genes: AAT1 [YKL106W]

Xylose Metabolism
1. Xylose reductase (R_XYLR), EC 1.1.1.21, 1.1.1.307
   H + Nicotinamide adenine dinucleotide phosphate reduced + D_Xylose → NADP+ + Xylitol  (cytosol)
   Genes: GRE3 [YHR104W]